One subsystem of Mada106 (Talon-Jost/SynCom), a genome-scale metabolic model of an organism or community that the file does not name: 7 reactions and 4 genes.

1. N6-(1,2-dicarboxyethyl)AMP AMP-lyase (fumarate-forming), EC 4.3.2.2
   Adenylosuccinate ⇌ AMP + Fumarate  (cytosol)
   Genes: gnl_DSMZ_unitig_0_quiver_consensus_2851390_2852739

2. 1-(5'-Phosphoribosyl)-5-amino-4-(N-succinocarboxamide)-imidazole AMP-lyase, EC 4.3.2.2
   SAICAR ⇌ H+ + Fumarate + AICAR  (cytosol)
   Genes: gnl_DSMZ_unitig_0_quiver_consensus_2851390_2852739

3. IMP 1,2-hydrolase (decyclizing), EC 3.5.4.10
   H2O + IMP ⇌ FAICAR  (cytosol)
   Genes: gnl_DSMZ_unitig_0_quiver_consensus_2419138_2417552

4. 5-amino-1-(5-phospho-D-ribosyl)imidazole:carbon-dioxide ligase (ADP-forming), EC 6.3.4.18
   ATP + H2CO3 + AIR → Phosphate + H+ + ADP + 5-phosphoribosyl-5-carboxyaminoimidazole  (cytosol)
   Genes: gnl_DSMZ_unitig_0_quiver_consensus_2307718_2306567

5. NCAIR synthetase and NCAIR mutase, EC 6.3.4.18
   ATP + H2CO3 + AIR → Phosphate + H+ + ADP + 5'-Phosphoribosyl-4-carboxy-5-aminoimidazole  (cytosol)
   Genes: gnl_DSMZ_unitig_0_quiver_consensus_2307718_2306567

6. 1-(5-Phosphoribosyl)-5-amino-4-carboxyimidazole:L-aspartate ligase (ADP-forming), EC 6.3.2.6
   ATP + L-Aspartate + 5'-Phosphoribosyl-4-carboxy-5-aminoimidazole → Phosphate + H+ + ADP + SAICAR  (cytosol)
   Genes: gnl_DSMZ_unitig_0_quiver_consensus_208799_209671

7. phosphoribosylaminoimidazole carboxylase (ATP-dependent), EC 6.3.4.18
   H2O + CO2 + ATP + AIR → Phosphate + 2 H+ + ADP + 5'-Phosphoribosyl-4-carboxy-5-aminoimidazole  (cytosol)
   Genes: gnl_DSMZ_unitig_0_quiver_consensus_2307718_2306567

Genes: gnl_DSMZ_unitig_0_quiver_consensus_2851390_2852739, gnl_DSMZ_unitig_0_quiver_consensus_2419138_2417552, gnl_DSMZ_unitig_0_quiver_consensus_208799_209671, gnl_DSMZ_unitig_0_quiver_consensus_2307718_2306567

Subsystem: inosine-5'-phosphate biosynthesis III